One subsystem of iRH830_sap_KO_aspta.smbl (St659/SodalisFBAEvolution), a genome-scale metabolic model of an organism or community that the file does not name: 9 reactions.
The model file names no subsystems; reactions are grouped by the subsystem or pathway that their identifiers have in BiGG, VMH, KEGG or MetaCyc, so a group may be only a fragment of its pathway.

1. Acetate kinase, EC 2.7.2.1, 2.7.2.15
   Acetate + ATP C10H12N5O13P3 <=> Acetyl phosphate + ADP C10H12N5O10P2  (cytosol)
   Rhea http://identifiers.org/rhea/11355

2. Phosphotransacetylase, EC 2.3.1.8
   Acetyl-CoA + Phosphate <=> Acetyl phosphate + CoA  (cytosol)
   Rhea http://identifiers.org/rhea/19521

3. Acetyl-CoA synthetase, EC 6.2.1.1
   Acetate + ATP C10H12N5O13P3 + CoA => Acetyl-CoA + AMP C10H12N5O7P + Diphosphate  (cytosol)
   Rhea http://identifiers.org/rhea/23179

4. Acetaldehyde dehydrogenase (acetylating), EC 1.2.1.10
   Acetaldehyde + CoA + NAD+ <=> Acetyl-CoA + H+ + NADH  (cytosol)
   Rhea http://identifiers.org/rhea/23291

5. Acetaldehyde dehydrogenase
   Acetyl-CoA + 2 H+ + 2 NADH <=> CoA + Ethanol + 2 NAD+  (cytosol)

6. Alcohol dehydrogenase (ethanol), EC 1.1.1.1, 1.1.1.71
   Ethanol + NAD+ => Acetaldehyde + H+ + NADH  (cytosol)
   Rhea http://identifiers.org/rhea/25293

7. D-lactate dehydrogenase, EC 1.1.1.28
   D-Lactate + NAD+ <=> H+ + NADH + Pyruvate  (cytosol)
   Rhea http://identifiers.org/rhea/16371

8. Pyruvate formate lyase, EC 2.3.1.54
   CoA + Pyruvate => Acetyl-CoA + Formate  (cytosol)
   Rhea http://identifiers.org/rhea/11845

9. Oxaloacetate decarboxylase, EC 1.1.1.38, 1.1.1.40, 4.1.1.3
   H+ + Oxaloacetate => CO2 + Pyruvate  (cytosol)
   Rhea http://identifiers.org/rhea/15644

Subsystem: Pyruvate metabolism